Organism: Bos taurus
Category: Metabolite Pathway / Metabolic
Propagated by homology from SMP0039903

## Summary
A triglyceride (TG, triacylglycerol, TAG, or triacylglyceride) is an ester derived from glycerol and three fatty acids. Triglycerides are the main constituents of body fat in humans and other animals, as well as vegetable fat. They are also present in the blood to enable the bidirectional transference of adipose fat and blood glucose from the liver, and are a major component of human skin oils (Wikipedia). De novo biosynthesis of triglycerides is also known as the phosphatidic acid pathway, and it is mainly associated with the liver and adipose tissue. All membrane-localized enzymes are coloured dark green in the image. First, dihydroxyacetone phosphate (or glycerone phosphate) from glycolysis is used by the cytosolic enzyme glycerol-3-phosphate dehydrogenase [NAD(+)] to synthesize sn-glycerol 3-phosphate. Second, the mitochondrial outer membrane enzyme glycerol-3-phosphate acyltransferase esterifies an acyl-group to the sn-1 position of sn-glycerol 3-phosphate to form 1-acyl-sn-glycerol 3-phosphate (lysophosphatidic acid or LPA). The next three steps are localized to the endoplasmic reticulum membrane. The enzyme 1-acyl-sn-glycerol-3-phosphate acyltransferase converts LPA into phosphatidic acid (1,2-diacyl-sn-glycerol 3-phosphate) by esterifying an acyl-group to the sn-2 position of the glycerol backbone. Next, magnesium-dependent phosphatidate phosphatase catalyzes the conversion of phosphatidic acid into diacylglycerol. Last, the enzyme diacylglycerol O-acyltransferase synthesizes triacylglycerol from diacylglycerol and a fatty acyl-CoA.

## Steps
1. NADH + Dihydroxyacetone phosphate + Hydrogen Ion => NAD + Glycerol 3-phosphate; enzyme: Glycerol-3-phosphate dehydrogenase [NAD(+)], cytoplasmic (GPD1)
2. Isoeicosanoyl-CoA + Glycerol 3-phosphate => Coenzyme A + LPA(i-20:0/0:0); enzyme: Dihydroxyacetone phosphate acyltransferase (GNPAT)
3. Transport: LPA(i-20:0/0:0) [Mitochondrial Outer Membrane] => LPA(i-20:0/0:0) [Endoplasmic Reticulum Membrane]
4. LPA(i-20:0/0:0) + Tridecanoyl-CoA => Coenzyme A + PA(i-20:0/13:0); enzyme: 1-acyl-sn-glycerol-3-phosphate acyltransferase alpha (AGPAT1)
5. Water + PA(i-20:0/13:0) => DG(i-20:0/13:0/0:0) + Phosphate; enzyme: Lipin 1 (LPIN1)
6. Nonadecanoyl-CoA + DG(i-20:0/13:0/0:0) => Coenzyme A + TG(i-20:0/13:0/19:0); enzyme: Diacylglycerol O-acyltransferase 1 (DGAT1)

## Linked pathways
Glycolysis via Dihydroxyacetone phosphate

## Proteins
Glycerol-3-phosphate dehydrogenase [NAD(+)], cytoplasmic (GPD1, Q5EA88); Dihydroxyacetone phosphate acyltransferase (GNPAT, A4IF87); Lipin 1 (LPIN1, E1BPE8); Diacylglycerol O-acyltransferase 1 (DGAT1, Q8MK44); 1-acyl-sn-glycerol-3-phosphate acyltransferase alpha (AGPAT1, Q95JH2)

## Metabolites
Coenzyme A; DG(i-20:0/13:0/0:0); Dihydroxyacetone phosphate; Glycerol 3-phosphate; Hydrogen Ion; Isoeicosanoyl-CoA; LPA(i-20:0/0:0); NAD; NADH; Nonadecanoyl-CoA; PA(i-20:0/13:0); Phosphate; TG(i-20:0/13:0/19:0); Tridecanoyl-CoA; Water

## References
PMID 8944226, PMID 16305752, PMID 11860120, PMID 19393038, PMID 11827942, PMID 12077321

Pathway: De Novo Triacylglycerol Biosynthesis TG(i-20:0/13:0/19:0) (SMP0111037, PW112080)